Vitamin B2 metabolism in Enterococcus faecalis UAA907
Subsystem of AGORA2 Enterococcus faecalis UAA907, a genome-scale metabolic model of Enterococcus faecalis UAA907, version 2.01. It holds 6 reactions and 7 genes.

reaction | equation | compartment | EC | gene rule | PMID
Ferroxidase | 4 Fe2+ + 4 H+ + O2 => 4 Fe3+ + 2 H2O | cytosol | 1.16.3.1 | SCS_RS17080 or SCS_RS17700 | -
GTP diphosphokinase | ATP + GTP => AMP + Guanosine 3-diphosphate 5-triphosphate + H+ | cytosol | 2.7.6.5 | SCS_RS12785 or SCS_RS14850 | -
5-Nucleotidase (dTMP) | H2O + NMN => phosphate + N-Ribosylnicotinamide | cytosol | 3.1.3.35, 3.1.3.5, 3.1.3.89 | SCS_RS04000 | -
pyrimidine phosphatase | 5-Amino-6-(5-phosphoribitylamino)uracil + H2O => 4-(1-D-Ribitylamino)-5-aminouracil + phosphate | cytosol | 3.1.3.- | 1157376.3.892.peg | -
Riboflavin Kinase | ATP + Riboflavin => ADP + FMN + H+ | cytosol | 2.7.1.26 | 1157376.3.1321_17_19.peg | -
FMN Adenylyltransferase | ATP + FMN + H+ => FAD + Diphosphate | cytosol | 2.7.7.2 | 1157376.3.1321_17_19.peg | -

Genes: SCS_RS17080, SCS_RS17700, 1157376.3.1321_17_19.peg, SCS_RS12785, SCS_RS14850, SCS_RS04000, 1157376.3.892.peg